AAA027J17_SEED_model (joshamilton/Hamilton_acI_2017): Methane metabolism
Organism: an organism or community that the file does not name
3 reactions and 3 genes.
The model file names no subsystems; reactions are grouped by the subsystem or pathway that their identifiers have in BiGG, VMH, KEGG or MetaCyc, so a group may be only a fragment of its pathway.

- D-fructose-1,6-bisphosphate <-> Glyceraldehyde3-phosphate + Glycerone-phosphate in the cytosol_0. D-Fructose-1,6-bisphosphate D-glyceraldehyde-3-phosphate-lyase (EC 4.1.2.13), encoded by AAA027J17_CDS_1110.
- ATP + D-fructose-6-phosphate <-> ADP + D-fructose-1,6-bisphosphate in the cytosol_0. ATP:D-fructose-6-phosphate 1-phosphotransferase (EC 2.7.1.11), encoded by AAA027J17_CDS_1254.
- H2O + D-fructose-1,6-bisphosphate -> H+ + D-fructose-6-phosphate + Phosphate in the cytosol_0. D-Fructose-1,6-bisphosphate 1-phosphohydrolase (EC 3.1.3.11), encoded by AAA027J17_CDS_1527.

Genes: AAA027J17_CDS_1110, AAA027J17_CDS_1254, AAA027J17_CDS_1527